One subsystem of filtered-Reactions.tbl (DriesClose/Validation-PaRMMoSaHN), a genome-scale metabolic model of an organism or community that the file does not name: 8 reactions and 1 gene.

1. 4-Hydroxybenzaldehyde:NADP+ oxidoreductase, EC 1.2.1.7
   H2O + NADP + p-Hydroxybenzaldehyde <-> 2 H+ + NADPH + 4-Hydroxybenzoate  (cytosol)
   Genes: HFBJIN_10130
   KEGG R01294; MetaNetX MNXR106904

2. benzaldehyde:NADP+ oxidoreductase, EC 1.2.1.7
   H2O + NADP + Benzaldehyde <-> 2 H+ + NADPH + Benzoate  (cytosol)
   Genes: HFBJIN_10130
   KEGG R01420; MetaNetX MNXR106982

3. p-Methylbenzaldehyde:NADP+ oxidoreductase, EC 1.2.1.7
   H2O + NADP + p-Tolualdehyde <-> 2 H+ + NADPH + Toluate  (cytosol)
   Genes: HFBJIN_10130
   KEGG R05289; MetaNetX MNXR109459

4. Benzaldehyde dehydrogenase, EC 1.2.1.7
   H2O + NAD + p-Tolualdehyde <-> 2 H+ + NADH + Toluate  (cytosol)
   Genes: HFBJIN_10130
   MetaNetX MNXR95031

5. rxn03934, EC 1.2.1.7
   H2O + NADP + o-Tolualdehyde <-> 2 H+ + NADPH + o-Toluate  (cytosol)
   Genes: HFBJIN_10130
   KEGG R05663; MetaNetX MNXR109745

6. rxn03935, EC 1.2.1.7
   H2O + NADP + m-Tolualdehyde <-> 2 H+ + NADPH + m-toluate  (cytosol)
   Genes: HFBJIN_10130
   KEGG R05664; MetaNetX MNXR109746

7. Benzaldehyde dehydrogenase, EC 1.2.1.7
   H2O + NAD + m-Tolualdehyde <-> 2 H+ + NADH + m-toluate  (cytosol)
   Genes: HFBJIN_10130
   MetaNetX MNXR94915

8. 3-hydroxybenzaldehyde:NADP+ oxidoreductase, EC 1.2.1.7
   H2O + NADP + 3-Hydroxybenzaldehyde <-> 2 H+ + NADPH + 3-Hydroxybenzoate  (cytosol)
   Genes: HFBJIN_10130
   KEGG R07666; MetaNetX MNXR111261

Subsystem: m-cresol degradation